Transport in Shewanella oneidensis
Subsystem of all_models_refined (auz107/DS_Lab), a genome-scale metabolic model of Shewanella oneidensis. It holds 95 reactions and 166 genes.
The model file names no subsystems; reactions are grouped by the subsystem or pathway that their identifiers have in BiGG, VMH, KEGG or MetaCyc, so a group may be only a fragment of its pathway.

reaction | equation | compartment | EC | gene rule | PMID
ACGAt2 | N-Acetyl-D-glucosamine [extracellular space] + H+ [extracellular space] → H+ [cytosol] + N-Acetyl-D-glucosamine [cytosol] | several | - | SO3503 | -
ACt6 | H+ [extracellular space] + Acetate [extracellular space] ⇌ H+ [cytosol] + Acetate [cytosol] | several | - | - | -
ADNt2: Adenosine transport in via proton symport | H+ [extracellular space] + Adenosine [extracellular space] → H+ [cytosol] + Adenosine [cytosol] | several | - | SO1214 or SO4296 or SO3706 or SO0093 | -
AKGt6 | H+ [extracellular space] + 2-Oxoglutarate [extracellular space] ⇌ H+ [cytosol] + 2-Oxoglutarate [cytosol] | several | - | - | -
ALA_Dt4 | ala-D [extracellular space] + Sodium [extracellular space] → ala-D [cytosol] + Sodium [cytosol] | several | - | SO3541 or SO0858 or SO3063 | -
ARSt | H+ [extracellular space] + Arsenate AsHO4 [extracellular space] ⇌ H+ [cytosol] + Arsenate AsHO4 [cytosol] | several | - | SO1052 | -
ARSt1: Arsenite transporter via uniport | Arsenite AsH3O3 [cytosol] → Arsenite AsH3O3 [extracellular space] | several | - | SO0534 | -
Clt: Major Facilitator(MFS) TCDB:2.A.1.14.6 | Chloride [extracellular space] ⇌ Chloride [cytosol] | several | - | SO1302 | -
COBALTt3 | H+ [extracellular space] + Co2+ [cytosol] → H+ [cytosol] + Co2+ [extracellular space] | several | - | SO1178 | -
COBALTt5: Cobalt (Co+2) transport via diffusion (extracellular to cytoplasm) | Co2+ [cytosol] ⇌ Co2+ [extracellular space] | several | - | SO1145 or SO3984 or SO1941 or SO3966 or SO1565 | -
CRMR3 | 1.5 NADH [cytosol] + 3.5 H+ [extracellular space] + Chromate [extracellular space] → 1.5 NAD+ [cytosol] + Cr(OH)3 [extracellular space] + H2O [extracellular space] | several | - | - | -
CRO4t6 | H+ [extracellular space] + Chromate [extracellular space] ⇌ H+ [cytosol] + Chromate [cytosol] | several | - | SO0986 | -
Cut1: Copper export via ATPase | H2O [cytosol] + ATP C10H12N5O13P3 [cytosol] + Copper [cytosol] → H+ [cytosol] + ADP C10H12N5O10P2 [cytosol] + Phosphate [cytosol] + Copper [extracellular space] | several | 3.6.3, 3.6.3.4 | SO1689 | -
CYSt2 | H+ [extracellular space] + cys-L [extracellular space] → H+ [cytosol] + cys-L [cytosol] | several | - | - | -
CYTDt2: Cytidine transport in via proton symport | H+ [extracellular space] + Cytidine [extracellular space] → H+ [cytosol] + Cytidine [cytosol] | several | - | SO1214 or SO4296 or SO3706 or SO0093 | -
DIPEPabc10: Dipeptide transport via ABC system  gly glu | H2O [cytosol] + ATP C10H12N5O13P3 [cytosol] + gly-glu-L [extracellular space] → H+ [cytosol] + ADP C10H12N5O10P2 [cytosol] + Phosphate [cytosol] + gly-glu-L [cytosol] | several | - | SO1805 and SO1804 and SO1803 and SO1802 and SO1801 | -
DIPEPabc13: Dipeptide transport via ABC system  gly asp | H2O [cytosol] + ATP C10H12N5O13P3 [cytosol] + gly-asp-L [extracellular space] → H+ [cytosol] + ADP C10H12N5O10P2 [cytosol] + Phosphate [cytosol] + gly-asp-L [cytosol] | several | - | SO1805 and SO1804 and SO1803 and SO1802 and SO1801 | -
D-LACt2 | H+ [extracellular space] + lac-D [extracellular space] ⇌ H+ [cytosol] + lac-D [cytosol] | several | - | SO0827 or SO1522 | -
ETOHt1 | Ethanol [extracellular space] ⇌ Ethanol [cytosol] | several | - | - | -
FE3abc: Iron (III) transport via ABC system | H2O [cytosol] + ATP C10H12N5O13P3 [cytosol] + Iron (Fe3+) [extracellular space] → H+ [cytosol] + ADP C10H12N5O10P2 [cytosol] + Phosphate [cytosol] + Iron (Fe3+) [cytosol] | several | 3.6.3.30 | SO0742 and SO0743 and SO0744 | -
FRMDt | Formamide [cytosol] → Formamide [extracellular space] | several | - | - | -
FUMt4 | 3 H+ [extracellular space] + Fumarate [extracellular space] → 3 H+ [cytosol] + Fumarate [cytosol] | several | - | SO4417 | -
SUCFUMtdc | Succinate [cytosol] + Fumarate [extracellular space] ⇌ Fumarate [cytosol] + Succinate [extracellular space] | several | - | SO4417 | -
GLNt2 | H+ [extracellular space] + gln-L [extracellular space] → H+ [cytosol] + gln-L [cytosol] | several | - | - | -
GLUt4i | Sodium [extracellular space] + glu-L [extracellular space] → glu-L [cytosol] + Sodium [cytosol] | several | - | SO2923 | -
GLYCRt2 | H+ [extracellular space] + (R)-Glycerate [extracellular space] ⇌ H+ [cytosol] + (R)-Glycerate [cytosol] | several | - | SO1771 | -
GTHRDabc | H2O [cytosol] + ATP C10H12N5O13P3 [cytosol] + Reduced glutathione [cytosol] → H+ [cytosol] + ADP C10H12N5O10P2 [cytosol] + Phosphate [cytosol] + Reduced glutathione [extracellular space] | several | - | SO3779 and SO3780 | -
H2Ot5 | H2O [extracellular space] ⇌ H2O [cytosol] | several | - | SO1307 | -
HDCAt2: Hexadecanoate transport via proton symport | H+ [extracellular space] + Hexadecanoate (n-C16:0) [extracellular space] → H+ [cytosol] + Hexadecanoate (n-C16:0) [cytosol] | several | - | SO3099 or SO4232 | -
HGt: Mercury transport | Mercury charged 2 Hg [extracellular space] ⇌ Mercury charged 2 Hg [cytosol] | several | - | SO1406 and SO1407 | -
INDOLEt2 | H+ [extracellular space] + Indole [extracellular space] ⇌ H+ [cytosol] + Indole [cytosol] | several | - | SO4601 | -
INSt2: Inosine transport in via proton symport | H+ [extracellular space] + Inosine [extracellular space] → H+ [cytosol] + Inosine [cytosol] | several | - | - | -
Kt2i | H+ [extracellular space] + Potassium [extracellular space] → H+ [cytosol] + Potassium [cytosol] | several | - | (SO0057 and SO0058) or SO0024 or SO0028 or (SO4281 and SO4282) | -
L-LACt2 | H+ [extracellular space] + lac-L [extracellular space] ⇌ H+ [cytosol] + lac-L [cytosol] | several | - | SO1522 or SO0827 | -
MGt3 | H+ [extracellular space] + Magnesium [cytosol] → H+ [cytosol] + Magnesium [extracellular space] | several | - | SO1178 | -
MGt5: Magnesium transport in/out via permease (no H+) | Magnesium [cytosol] ⇌ Magnesium [extracellular space] | several | - | SO1145 or SO3984 or SO3966 or SO1941 or SO1565 | -
MOBDabc: Molybdate transport via ABC system | H2O [cytosol] + ATP C10H12N5O13P3 [cytosol] + Molybdate [extracellular space] → H+ [cytosol] + ADP C10H12N5O10P2 [cytosol] + Phosphate [cytosol] + Molybdate [cytosol] | several | 3.6.3.29 | SO3863 and SO3864 and SO3865 | -
NAt3_2: Sodium proton antiporter (H:NA is 2) | 2 H+ [extracellular space] + Sodium [cytosol] → 2 H+ [cytosol] + Sodium [extracellular space] | several | - | SO1336 | -
NAt9 | Sodium [extracellular space] + Calcium [cytosol] ⇌ Sodium [cytosol] + Calcium [extracellular space] | several | - | SO0354 | -
NIt3 | H+ [extracellular space] + Nickel [cytosol] ⇌ H+ [cytosol] + Nickel [extracellular space] | several | - | SO1178 | -
OCDCAt2: Octadecanoate transport via proton symport | H+ [extracellular space] + Octadecanoate (n-C18:0) [extracellular space] → H+ [cytosol] + Octadecanoate (n-C18:0) [cytosol] | several | - | SO3099 or SO4232 | -
PIabc: Phosphate transport via ABC system | H2O [cytosol] + ATP C10H12N5O13P3 [cytosol] + Phosphate [extracellular space] → H+ [cytosol] + ADP C10H12N5O10P2 [cytosol] + 2 Phosphate [cytosol] | several | 3.6.3.27 | (SO1560 and SO1723 and SO1724 and SO1725) or (SO4289 and SO4290 and SO4291 and SO4292) | -
PIt6 | H+ [extracellular space] + Phosphate [extracellular space] ⇌ H+ [cytosol] + Phosphate [cytosol] | several | - | SO1052 or SO3771 | -
PPAt2 | H+ [extracellular space] + Propionate (n-C3:0) [extracellular space] → H+ [cytosol] + Propionate (n-C3:0) [cytosol] | several | - | - | -
PPTGSe | Undecaprenyl-diphospho-N-acetylmuramoyl-(N-acetylglucosamine)-L-ala-D-glu-meso-2,6-diaminopimeloyl-D-ala-D-ala [cytosol] → H+ [extracellular space] + Peptidoglycan subunit of Escherichia coli [extracellular space] + Undecaprenyl diphosphate [cytosol] | several | - | - | -
PTRCabc: Putrescine transport via ABC system | H2O [cytosol] + ATP C10H12N5O13P3 [cytosol] + Putrescine [extracellular space] → H+ [cytosol] + ADP C10H12N5O10P2 [cytosol] + Phosphate [cytosol] + Putrescine [cytosol] | several | 3.6.3.31 | SO1270 and SO1271 and SO1272 and SO1273 | -
SERt6 | H+ [extracellular space] + ser-L [extracellular space] ⇌ H+ [cytosol] + ser-L [cytosol] | several | - | SO0919 | -
THMabc: Thiamine transport via ABC system | H2O [cytosol] + ATP C10H12N5O13P3 [cytosol] + Thiamin [extracellular space] → H+ [cytosol] + ADP C10H12N5O10P2 [cytosol] + Phosphate [cytosol] + Thiamin [cytosol] | several | - | SO2713 | -
THMDt2: Thymidine transport in via proton symport | H+ [extracellular space] + Thymidine C10H14N2O5 [extracellular space] → H+ [cytosol] + Thymidine C10H14N2O5 [cytosol] | several | - | SO1214 or SO4296 or SO3706 or SO0093 | -
THRt3 | H+ [extracellular space] + thr-L [cytosol] → H+ [cytosol] + thr-L [extracellular space] | several | - | SO0765 or SO0530 | -
TRPt6 | H+ [extracellular space] + trp-L [extracellular space] ⇌ H+ [cytosol] + trp-L [cytosol] | several | - | SO4601 | -
TTDCAt2: Tetradecanoate transport via proton symport | H+ [extracellular space] + Tetradecanoate (n-C14:0) [extracellular space] → H+ [cytosol] + Tetradecanoate (n-C14:0) [cytosol] | several | - | SO3099 or SO4232 | -
URAt6 | H+ [extracellular space] + Uracil [extracellular space] ⇌ H+ [cytosol] + Uracil [cytosol] | several | - | SO2879 | -
WO4abc | H2O [cytosol] + ATP C10H12N5O13P3 [cytosol] + wo4 [extracellular space] ⇌ H+ [cytosol] + ADP C10H12N5O10P2 [cytosol] + Phosphate [cytosol] + wo4 [cytosol] | several | - | SO4719 and SO4720 and SO4721 | -
CBLTR3 | Menaquinol 7 C46H66O2 [cytosol] + 2 cobalt3 [extracellular space] → 2 H+ [extracellular space] + Menaquinone 7 C46H64O2 [cytosol] + 2 Co2+ [extracellular space] | several | - | - | -
FDH9 | 2 H+ [cytosol] + Menaquinone 7 C46H64O2 [cytosol] + Formate [extracellular space] → H+ [extracellular space] + Menaquinol 7 C46H66O2 [cytosol] + CO2 [extracellular space] | several | - | (SO4509 and SO4510 and SO4511) or (SO4513 and SO4514 and SO4515) or (SO0101 and SO0102 and SO0103) | -
CRMR | 2 H+ [extracellular space] + 1.5 Menaquinol 7 C46H66O2 [cytosol] + Chromate [extracellular space] → 1.5 Menaquinone 7 C46H64O2 [cytosol] + Cr(OH)3 [extracellular space] + H2O [extracellular space] | several | - | (SO4591 and SO3980) or (SO1777 and SO1778) | -
HYD5i | Menaquinone 7 C46H64O2 [cytosol] + Hydrogen [extracellular space] → Menaquinol 7 C46H66O2 [cytosol] | several | - | SO2097 and SO2098 and SO2099 | -
DMSOR3e | Menaquinol 7 C46H66O2 [cytosol] + Dimethyl sulfoxide [extracellular space] → Menaquinone 7 C46H64O2 [cytosol] + H2O [extracellular space] + Dimethyl sulfide [extracellular space] | several | - | SO4591 and (SO1429 and SO1430) and SO1427 and SO1428 | -
NADH13 | 5 H+ [cytosol] + NADH [cytosol] + Menaquinone 7 C46H64O2 [cytosol] → NAD+ [cytosol] + 4 H+ [extracellular space] + Menaquinol 7 C46H66O2 [cytosol] | several | - | SO1009 and SO1010 and SO1011 and SO1012 and SO1013 and SO1014 and SO1015 and SO1016 and SO1017 and SO1018 and SO1019 and SO1020 and SO1021 | -
FER3 | Menaquinol 7 C46H66O2 [cytosol] + 2 Iron (Fe3+) [extracellular space] → 2 H+ [extracellular space] + Menaquinone 7 C46H64O2 [cytosol] + 2 Fe2+ [extracellular space] | several | - | SO2727 and SO4591 and SO1777 and SO1778 | -
FE2abc: Iron (II) transport via ABC system | H2O [cytosol] + ATP C10H12N5O13P3 [cytosol] + Fe2+ [extracellular space] → H+ [cytosol] + ADP C10H12N5O10P2 [cytosol] + Phosphate [cytosol] + Fe2+ [cytosol] | several | - | SO1784 | -
FRD8 | Menaquinol 7 C46H66O2 [cytosol] + Fumarate [extracellular space] → Menaquinone 7 C46H64O2 [cytosol] + Succinate [extracellular space] | several | - | SO4591 and SO0970 | -
MNOR | 2 H+ [extracellular space] + Menaquinol 7 C46H66O2 [cytosol] + mn4o [extracellular space] → Menaquinone 7 C46H64O2 [cytosol] + 2 H2O [extracellular space] + Manganese [extracellular space] | several | - | (SO4591 and SO1777 and SO1779) or (SO4591 and SO1777 and SO1778) | -
NTR4 | Menaquinol 7 C46H66O2 [cytosol] + Nitrate [extracellular space] → Menaquinone 7 C46H64O2 [cytosol] + H2O [extracellular space] + Nitrite [extracellular space] | several | - | SO4591 and (SO0845 and SO0846 and SO0847 and SO0848) | -
NTRIRmmq2 | 2 H+ [extracellular space] + 3 mmql7 [cytosol] + Nitrite [extracellular space] → 3 mmqn7 [cytosol] + 2 H2O [extracellular space] + Ammonium [extracellular space] | several | - | SO4591 and SO3980 | -
FDH10 | 2 H+ [cytosol] + mmqn7 [cytosol] + Formate [extracellular space] → H+ [extracellular space] + mmql7 [cytosol] + CO2 [extracellular space] | several | - | (SO4509 and SO4510 and SO4511) or (SO4513 and SO4514 and SO4515) or (SO0101 and SO0102 and SO0103) | -
CBLTR4 | mmql7 [cytosol] + 2 cobalt3 [extracellular space] → 2 H+ [extracellular space] + mmqn7 [cytosol] + 2 Co2+ [extracellular space] | several | - | - | -
HYD6i | mmqn7 [cytosol] + Hydrogen [extracellular space] → mmql7 [cytosol] | several | - | SO2097 and SO2098 and SO2099 | -
CRMR2 | 2 H+ [extracellular space] + 1.5 mmql7 [cytosol] + Chromate [extracellular space] → 1.5 mmqn7 [cytosol] + Cr(OH)3 [extracellular space] + H2O [extracellular space] | several | - | (SO4591 and SO3980) or (SO1777 and SO1778) | -
NADH16 | 5 H+ [cytosol] + NADH [cytosol] + mmqn7 [cytosol] → NAD+ [cytosol] + 4 H+ [extracellular space] + mmql7 [cytosol] | several | - | SO1009 and SO1010 and SO1011 and SO1012 and SO1013 and SO1014 and SO1015 and SO1016 and SO1017 and SO1018 and SO1019 and SO1020 and SO1021 | -
DMSOR4e | mmql7 [cytosol] + Dimethyl sulfoxide [extracellular space] → mmqn7 [cytosol] + H2O [extracellular space] + Dimethyl sulfide [extracellular space] | several | - | SO4591 and (SO1429 and SO1430) and SO1427 and SO1428 | -
FER4 | mmql7 [cytosol] + 2 Iron (Fe3+) [extracellular space] → 2 H+ [extracellular space] + mmqn7 [cytosol] + 2 Fe2+ [extracellular space] | several | - | SO2727 and SO4591 and SO1777 and SO1778 | -
FRD9 | mmql7 [cytosol] + Fumarate [extracellular space] → mmqn7 [cytosol] + Succinate [extracellular space] | several | - | SO4591 and SO0970 | -
MNOR2 | 2 H+ [extracellular space] + mmql7 [cytosol] + mn4o [extracellular space] → mmqn7 [cytosol] + 2 H2O [extracellular space] + Manganese [extracellular space] | several | - | (SO4591 and SO1777 and SO1778) or (SO4591 and SO1777 and SO1779) | -
NTR5 | mmql7 [cytosol] + Nitrate [extracellular space] → mmqn7 [cytosol] + H2O [extracellular space] + Nitrite [extracellular space] | several | - | SO4591 and (SO0845 and SO0846 and SO0847 and SO0848) | -
NTRIRmq2 | 2 H+ [extracellular space] + 3 Menaquinol 7 C46H66O2 [cytosol] + Nitrite [extracellular space] → 3 Menaquinone 7 C46H64O2 [cytosol] + 2 H2O [extracellular space] + Ammonium [extracellular space] | several | - | SO4591 and SO3980 | -
SO3R3 | H+ [extracellular space] + 3 mmql7 [cytosol] + Sulfite [extracellular space] → 3 mmqn7 [cytosol] + 3 H2O [extracellular space] + Hydrogen sulfide [extracellular space] | several | - | - | -
TSULR4 | mmql7 [cytosol] + Thiosulfate [extracellular space] → H+ [extracellular space] + mmqn7 [cytosol] + Sulfite [extracellular space] + Hydrogen sulfide [extracellular space] | several | - | SO4060 and SO4061 and SO4062 | -
SO3De | H2O [extracellular space] + 2 Ferricytochrome c C42H50FeN8O6S2 [cytosol] + Sulfite [extracellular space] → 2 H+ [extracellular space] + 2 Ferrocytochrome c C42H50FeN8O6S2 [cytosol] + Sulfate [extracellular space] | several | - | SO0714 and SO0715 and SO0716 and SO0717 | -
CYCPOe | 2 H+ [extracellular space] + 2 Ferrocytochrome c C42H50FeN8O6S2 [cytosol] + Hydrogen peroxide [extracellular space] → 2 H2O [extracellular space] + 2 Ferricytochrome c C42H50FeN8O6S2 [cytosol] | several | - | SO2178 | -
CYOR7 | 2 H+ [cytosol] + ubq8h2 [cytosol] + 2 Ferricytochrome c C42H50FeN8O6S2 [cytosol] → 4 H+ [extracellular space] + ubq8 [cytosol] + 2 Ferrocytochrome c C42H50FeN8O6S2 [cytosol] | several | - | SO0608 and SO0609 and SO0610 | -
CYOO2 | 4 H+ [cytosol] + 0.5 O2 [cytosol] + 2 Ferrocytochrome c C42H50FeN8O6S2 [cytosol] → H2O [cytosol] + 2 H+ [extracellular space] + 2 Ferricytochrome c C42H50FeN8O6S2 [cytosol] | several | - | (SO2361 and SO2362 and SO2363 and SO2364) or (SO4606 and SO4607 and SO4609) | -
NADH11 | 5 H+ [cytosol] + NADH [cytosol] + ubq8 [cytosol] → NAD+ [cytosol] + 4 H+ [extracellular space] + ubq8h2 [cytosol] | several | - | SO1009 and SO1010 and SO1011 and SO1012 and SO1013 and SO1014 and SO1015 and SO1016 and SO1017 and SO1018 and SO1019 and SO1020 and SO1021 | -
TMAOR3e | H+ [extracellular space] + ubq8h2 [cytosol] + Trimethylamine N-oxide [extracellular space] → ubq8 [cytosol] + H2O [extracellular space] + Trimethylamine [extracellular space] | several | - | SO1232 and SO1233 | -
UQOR | H+ [cytosol] + NADH [cytosol] + 2 Sodium [cytosol] + ubq8 [cytosol] → NAD+ [cytosol] + 2 Sodium [extracellular space] + ubq8h2 [cytosol] | several | - | (SO1103 and SO1104 and SO1105 and SO1106 and SO1107 and SO1108) or (SO0902 and SO0903 and SO0904 and SO0905 and SO0906 and SO0907) or (SO2508 and SO2509 and SO2510 and SO2511 and SO2512 and SO2513) | -
SO4t2: Sulfate transport in via proton symport | H+ [extracellular space] + Sulfate [extracellular space] → H+ [cytosol] + Sulfate [cytosol] | several | - | SO2286 or SO3553 | -
SULabc: Sulfate transport via ABC system | H2O [cytosol] + ATP C10H12N5O13P3 [cytosol] + Sulfate [extracellular space] → H+ [cytosol] + ADP C10H12N5O10P2 [cytosol] + Phosphate [cytosol] + Sulfate [cytosol] | several | 3.6.3.25 | (SO0486 and SO0487 and SO0488) or (SO3602 and SO3600 and SO3601 and SO2899 and SO4652) or (SO3602 and SO3599 and SO3600 and SO3601 and SO2899) or (SO4655 and SO3599 and SO4653 and SO4654 and SO2899) or (SO4655 and SO4653 and SO4654 and SO2899 and SO4652) | -
SO3R2 | H+ [extracellular space] + 3 Menaquinol 7 C46H66O2 [cytosol] + Sulfite [extracellular space] → 3 Menaquinone 7 C46H64O2 [cytosol] + 3 H2O [extracellular space] + Hydrogen sulfide [extracellular space] | several | - | - | -
TTTNTR4 | mmql7 [cytosol] + tttnt [extracellular space] → 2 H+ [extracellular space] + mmqn7 [cytosol] + 2 Thiosulfate [extracellular space] | several | - | SO4144 | -
TSULabc: Thiosulfate transport via ABC system | H2O [cytosol] + ATP C10H12N5O13P3 [cytosol] + Thiosulfate [extracellular space] → H+ [cytosol] + ADP C10H12N5O10P2 [cytosol] + Phosphate [cytosol] + Thiosulfate [cytosol] | several | 3.6.3.25 | (SO3602 and SO3599 and SO3600 and SO3601) or (SO3602 and SO3600 and SO3601 and SO4652) or (SO4655 and SO3599 and SO4653 and SO4654) or (SO4655 and SO4653 and SO4654 and SO4652) | -
TSULR3 | Menaquinol 7 C46H66O2 [cytosol] + Thiosulfate [extracellular space] → H+ [extracellular space] + Menaquinone 7 C46H64O2 [cytosol] + Sulfite [extracellular space] + Hydrogen sulfide [extracellular space] | several | - | SO4060 and SO4061 and SO4062 | -
URNR4 | mmql7 [cytosol] + urnyl [extracellular space] → 2 H+ [extracellular space] + mmqn7 [cytosol] + urdio [extracellular space] | several | - | SO4591 and SO1777 and SO1778 | -
TTTNTR3 | Menaquinol 7 C46H66O2 [cytosol] + tttnt [extracellular space] → 2 H+ [extracellular space] + Menaquinone 7 C46H64O2 [cytosol] + 2 Thiosulfate [extracellular space] | several | - | SO4144 | -
URNR3 | Menaquinol 7 C46H66O2 [cytosol] + urnyl [extracellular space] → 2 H+ [extracellular space] + Menaquinone 7 C46H64O2 [cytosol] + urdio [extracellular space] | several | - | SO4591 and SO1777 and SO1778 | -